GCA_002925905.1 (dienerlab/2026_strain_course): L-selenocysteine biosynthesis I (bacteria)
Organism: an organism or community that the file does not name
3 reactions and 3 genes.

1. ATP:selenide, water phosphotransferase (rxn02569_c0), EC 2.7.9.3
   H2O + ATP + Selenide <=> Phosphate + 2 H+ + AMP + Selenophosphate  (cytosol)
   Genes: PRDB01000024_1_51

2. selenophosphate:L-seryl-tRNASec selenium transferase (rxn09244_c0), EC 2.9.1.1
   H+ + Selenophosphate + L-Seryl-tRNA(Sec) <=> Phosphate + L-Selenocysteinyl-tRNA(Sec)  (cytosol)
   Genes: PRDB01000001_1_48

3. L-Serine:tRNA(Ser) ligase (AMP-forming) (rxn06446_c0), EC 6.1.1.11
   ATP + L-Serine + tRNA(Ser) <=> PPi + 2 H+ + AMP + L-Seryl-tRNA(Ser)  (cytosol)
   Genes: PRDB01000017_1_43